One subsystem of Parabacteroides_sp__ASF519_SEED_model (gregmedlock/bagm), a genome-scale metabolic model of Parabacteroides sp. ASF519: 3 reactions and 2 genes.
The model file names no subsystems; reactions are grouped by the subsystem or pathway that their identifiers have in BiGG, VMH, KEGG or MetaCyc, so a group may be only a fragment of its pathway.

- H2O + NAD + 1-Hydroxy-2-naphthaldehyde <=> NADH + 2 H+ + 1-Hydroxy-2-naphthoate in the cytosol_0. rxn03921 (EC 1.2.1.-), encoded by fig|1235803.3.peg.1535.
- H2O + 2-Hydroxy-6-oxo-6-(2-carboxyphenyl)-hexa-2,4-dienoate <=> H+ + Oxopent-4-enoate + Phthalate in the cytosol_0. rxn07609 (EC 3.7.1.-), encoded by fig|1235803.3.peg.5168.
- H2O + NAD + o-Formylbenzoic acid <=> NADH + 2 H+ + Phthalate in the cytosol_0. 2 formylbenzoate NAD plus oxidoreductase (EC 1.2.1.78), encoded by fig|1235803.3.peg.1535.

Subsystem: Polycyclic aromatic hydrocarbon degradation